ModelinRefCondition_dscl (SystemsBioinformatics/cbmpy): Histidine metabolism
Organism: an organism or community that the file does not name
10 reactions.
The model file names no subsystems; reactions are grouped by the subsystem or pathway that their identifiers have in BiGG, VMH, KEGG or MetaCyc, so a group may be only a fragment of its pathway.

1. Imidazole acetaldeyde dehydrogenase, EC 1.2.1.3
   Nicotinamide adenine dinucleotide + H2O + Imidazole-4-acetaldehyde => 2 H+ + Nicotinamide adenine dinucleotide - reduced + Imidazole-4-acetate  (cytosol)

2. phosphoribosylpyrophosphate synthetase, EC 2.7.6.1
   ATP + alpha-D-Ribose 5-phosphate <=> H+ + AMP + 5-Phospho-alpha-D-ribose 1-diphosphate  (cytosol)

3. ATP phosphoribosyltransferase, EC 2.4.2.17
   ATP + 5-Phospho-alpha-D-ribose 1-diphosphate => Diphosphate + 1-(5-Phosphoribosyl)-ATP  (cytosol)

4. phosphoribosyl-ATP pyrophosphatase, EC 3.6.1.31
   H2O + 1-(5-Phosphoribosyl)-ATP => H+ + Diphosphate + 1-(5-Phosphoribosyl)-AMP  (cytosol)

5. phosphoribosyl-AMP cyclohydrolase, EC 3.5.4.19
   H2O + 1-(5-Phosphoribosyl)-AMP => 1-(5-Phosphoribosyl)-5-[(5-phosphoribosylamino)methylideneamino]imidazole-4-carboxamide  (cytosol)

6. Imidazole-glycerol-3-phosphate synthase, EC 2.4.2.-, 4.1.3.-, 4.3.2.
   L-Glutamine + 5-[(5-phospho-1-deoxyribulos-1-ylamino)methylideneamino]-1-(5-phosphoribosyl)imidazole-4-carboxamide => H+ + L-Glutamate + 5-Amino-1-(5-Phospho-D-ribosyl)imidazole-4-carboxamide + D-erythro-1-(Imidazol-4-yl)glycerol 3-phosphate  (cytosol)

7. imidazoleglycerol-phosphate dehydratase, EC 4.2.1.19
   D-erythro-1-(Imidazol-4-yl)glycerol 3-phosphate => H2O + 3-(Imidazol-4-yl)-2-oxopropyl phosphate  (cytosol)

8. histidinol-phosphate transaminase, EC 2.6.1.9
   L-Glutamate + 3-(Imidazol-4-yl)-2-oxopropyl phosphate => 2-Oxoglutarate + L-Histidinol phosphate  (cytosol)

9. histidinol-phosphatase, EC 3.1.3.15
   H2O + L-Histidinol phosphate => Phosphate + L-Histidinol  (cytosol)

10. histidinol dehydrogenase, EC 1.1.1.23
   2 Nicotinamide adenine dinucleotide + H2O + L-Histidinol => 3 H+ + 2 Nicotinamide adenine dinucleotide - reduced + L-Histidine  (cytosol)